One subsystem of SRR9219861.asm1 (Gibbons-Lab/2021_microbiome_course_data), a genome-scale metabolic model of an organism or community that the file does not name: 6 reactions and 4 genes.
The model file names no subsystems; reactions are grouped by the subsystem or pathway that their identifiers have in BiGG, VMH, KEGG or MetaCyc, so a group may be only a fragment of its pathway.

reaction | equation | compartment | EC | gene rule | PMID
MECDPDH4E | 2-C-methyl-D-erythritol 2,4-cyclodiphosphate + Reduced ferredoxin + H+ <=> Oxidized ferredoxin + 1-hydroxy-2-methyl-2-(E)-butenyl 4-diphosphate + H2O | cytosol | - | k141_156_62 | -
1-hydroxy-2-methyl-2-(E)-butenyl 4-diphosphate reductase (dmpp) | 1-hydroxy-2-methyl-2-(E)-butenyl 4-diphosphate + H+ + NADPH => Dimethylallyl diphosphate + H2O + NADP+ | cytosol | 1.17.1.2 | k141_290_82 | -
1-hydroxy-2-methyl-2-(E)-butenyl 4-diphosphate reductase (ipdp) | 1-hydroxy-2-methyl-2-(E)-butenyl 4-diphosphate + H+ + NADPH => H2O + Isopentenyl diphosphate + NADP+ | cytosol | 1.17.1.2 | k141_290_82 | -
Geranylgeranyltranstransferase | Geranylgeranyl diphosphate + Isopentenyl diphosphate => All trans Pentaprenyl diphosphate + Diphosphate | cytosol | 2.5.1.81 | k141_223_26 or k141_73_36 | -
Trans pentaprenyltranstransferase | Isopentenyl diphosphate + All trans Pentaprenyl diphosphate => All trans Hexaprenyl diphosphate + Diphosphate | cytosol | 2.5.1.- | k141_73_36 | -
2C-methyl-D-erythritol 2,4 cyclodiphosphate dehydratase | 2-C-methyl-D-erythritol 2,4-cyclodiphosphate + NADPH => 1-hydroxy-2-methyl-2-(E)-butenyl 4-diphosphate + H2O + NADP+ | cytosol | - | k141_156_62 | -

Subsystem: Terpenoid backbone biosynthesis